Murein Biosynthesis in an organism or community that the file does not name
Subsystem of SRR9222398.asm1 (Gibbons-Lab/2021_microbiome_course_data), a genome-scale metabolic model of an organism or community that the file does not name. It holds 12 reactions and 7 genes.
The model file names no subsystems; reactions are grouped by the subsystem or pathway that their identifiers have in BiGG, VMH, KEGG or MetaCyc, so a group may be only a fragment of its pathway.

- H2O + Two linked disacharide pentapeptide and tripeptide murein units (uncrosslinked, middle of chain) => D-Alanine + Two linked disacharide tetrapeptide and tripeptide murein units (uncrosslinked, middle of chain) in the periplasm. Murein D,D-carboxypeptidase (murein5p3p) (periplasm) (EC 3.4.16.4), encoded by k141_57_45.
- H2O + Two linked disacharide tetrapeptide and tripeptide murein units (uncrosslinked, middle of chain) => D-Alanine + Two linked disacharide tripeptide murein units (uncrosslinked, middle of chain) in the periplasm. Murein L,D-carboxypeptidase (murein4p3p) (periplasm) (EC 3.4.17.13), no gene assigned.
- 2 Undecaprenyl-diphospho-N-acetylmuramoyl-(N-acetylglucosamine)-L-ala-D-glu-meso-2,6-diaminopimeloyl-D-ala-D-ala [cytosol] => 2 H+ [cytosol] + Two linked disacharide pentapeptide murein units (uncrosslinked, middle of chain) [periplasm] + 2 Undecaprenyl diphosphate [cytosol]. Murein polymerizing transglycosylase, encoded by k141_136_15 or k141_25_21 or k141_64_12 or k141_68_16 or (k141_136_15 and k141_136_34) or (k141_136_15 and k141_64_12).
- Two linked disacharide pentapeptide murein units (uncrosslinked, middle of chain) => D-Alanine + Two disacharide linked murein units, pentapeptide crosslinked tetrapeptide (A2pm->D-ala) (middle of chain) in the periplasm. Murein crosslinking transpeptidase 1A:(A2pm->D-ala) (periplasm), encoded by k141_136_19 or k141_136_34 or k141_25_21 or k141_64_12 or (k141_136_19 and k141_25_21) or (k141_136_19 and k141_64_12).
- H2O + Two disacharide linked murein units, pentapeptide crosslinked tetrapeptide (A2pm->D-ala) (middle of chain) => D-Alanine + Two disacharide linked murein units, tetrapeptide corsslinked tetrapeptide (A2pm->D-ala) (middle of chain) in the periplasm. Murein D,D-carboxypeptidase (murein5px4p) (periplasm) (EC 3.4.16.4), encoded by k141_57_45.
- Two linked disacharide pentapeptide murein units (uncrosslinked, middle of chain) => D-Alanyl-D-alanine + Two disacharide linked murein units, pentapeptide corsslinked tripeptide (A2pm->A2pm) (middle of chain) in the periplasm. Murein crosslinking transpeptidase 1B:(A2pm->A2pm) (periplasm), encoded by k141_136_19 or k141_136_34 or k141_25_21 or k141_64_12.
- H2O + Two linked disacharide pentapeptide murein units (uncrosslinked, middle of chain) => D-Alanine + Two linked disacharide pentapeptide and tetrapeptide murein units (uncrosslinked, middle of chain) in the periplasm. Murein D,D-carboxypeptidase (murein5p5p) (periplasm) (EC 3.4.16.4), encoded by k141_57_45.
- H2O + Two linked disacharide pentapeptide and tetrapeptide murein units (uncrosslinked, middle of chain) => D-Alanine + Two linked disacharide tetrapeptide murein units (uncrosslinked, middle of chain) in the periplasm. Murein D,D-carboxypeptidase (murein5p4p) (periplasm) (EC 3.4.16.4), encoded by k141_57_45.
- H2O + Two linked disacharide tetrapeptide murein units (uncrosslinked, middle of chain) => D-Alanine + Two linked disacharide tetrapeptide and tripeptide murein units (uncrosslinked, middle of chain) in the periplasm. Murein L,D-carboxypeptidase (murein4p4p) (periplasm) (EC 3.4.17.13), no gene assigned.
- Two linked disacharide pentapeptide murein units (uncrosslinked, middle of chain) [periplasm] + Undecaprenyl-diphospho-N-acetylmuramoyl-(N-acetylglucosamine)-L-ala-D-glu-meso-2,6-diaminopimeloyl-D-ala-D-ala [cytosol] => H+ [cytosol] + Three linked disacharide pentapeptide murein units (uncrosslinked, middle of chain) [periplasm] + Undecaprenyl diphosphate [cytosol]. Murein polymerizing transglycosylase 2 (three linked units), encoded by k141_136_15 or k141_25_21 or k141_64_12 or (k141_136_15 and k141_136_34) or (k141_136_15 and k141_64_12).
- Three linked disacharide pentapeptide murein units (uncrosslinked, middle of chain) => 2 D-Alanine + Three disacharide linked murein units (pentapeptide crosslinked tetrapeptide (A2pm->D-ala) tetrapeptide corsslinked tetrapeptide (A2pm->D-ala)) (middle of chain) in the periplasm. Murein crosslinking transpeptidase 1A:(A2pm->D-ala) (periplasm), encoded by k141_136_19 or k141_136_34 or k141_25_21 or k141_64_12 or (k141_136_19 and k141_25_21) or (k141_136_19 and k141_64_12).
- H2O + Three disacharide linked murein units (pentapeptide crosslinked tetrapeptide (A2pm->D-ala) tetrapeptide corsslinked tetrapeptide (A2pm->D-ala)) (middle of chain) => D-Alanine + Three disacharide linked murein units (tetrapeptide crosslinked tetrapeptide (A2pm->D-ala) & tetrapeptide corsslinked tetrapeptide (A2pm->D-ala)) (middle of chain) in the periplasm. Murein D,D-carboxypeptidase (murein5px4px4p) (periplasm) (EC 3.4.16.4), encoded by k141_57_45.